Reactions with no subsystem in an organism or community that the file does not name (part 8 of 13)
Subsystem of pairedModel_5D01_Kbase.sbml_6B07_Kbase (ashi198/FBA_analysis), a genome-scale metabolic model of an organism or community that the file does not name. It holds 2041 reactions.

- D Mannose1 phosphate + GDP => Phosphate + GDP mannose in the cytosol_0. GDP D mannose 1 phosphate guanylyltransferase, no gene assigned. PROTEIN_ASSOCIATION:5D01.fsa_assembly.RAST.CDS.1925
- H2O + R S Lactoylglutathione => H plus + GSH + D Lactate in the cytosol_0. S Lactoylglutathione hydrolase, no gene assigned. PROTEIN_ASSOCIATION:5D01.fsa_assembly.RAST.CDS.3420
- Ubiquinone 8 + D Lactate => Pyruvate + Ubiquinol 8 in the cytosol_0. DLACTDEHYDROGFAD RXNcmetaexpCPD 9956, no gene assigned. PROTEIN_ASSOCIATION:5D01.fsa_assembly.RAST.CDS.3090
- NAD + Pretyrosine => NADH + CO2 + L Tyrosine in the cytosol_0. L arogenate NAD plus oxidoreductase, no gene assigned. PROTEIN_ASSOCIATION:5D01.fsa_assembly.RAST.CDS.3411
- ATP + 1 2 Diacyl sn glycerol ditetradecanoyl => ADP + 1 2 ditetradecanoyl sn glycerol 3 phosphate in the cytosol_0. diacylglycerol kinase n C14 0, no gene assigned. PROTEIN_ASSOCIATION:5D01.fsa_assembly.RAST.CDS.1134
- NAD + 4 Phosphonooxy threonine => NADH + CO2 + 3 Amino 2 oxopropyl phosphate in the cytosol_0. 4 phosphonooxythreonine NAD oxidoreductase, no gene assigned. PROTEIN_ASSOCIATION:5D01.fsa_assembly.RAST.CDS.2102
- ATP + 1 2 Diacyl sn glycerol dihexadec 9 enoyl => ADP + 1 2 dihexadec 9 enoyl sn glycerol 3 phosphate in the cytosol_0. diacylglycerol kinase n C16 1, no gene assigned. PROTEIN_ASSOCIATION:5D01.fsa_assembly.RAST.CDS.1134
- PPi + Carboxyadenylated MPT synthases => ATP + MPT Synthases in the cytosol_0. adenylyltransferase and sulfurtransferase MOCS3, no gene assigned. PROTEIN_ASSOCIATION:5D01.fsa_assembly.RAST.CDS.4033
- H2O2 + 2 Oxo 6 aminocaproate => H2O + CO2 + 5 Aminopentanoate in the cytosol_0. RXN 8243c, no gene assigned. PROTEIN_ASSOCIATION:Unknown
- PPi + Adenylated ThiS Proteins => ATP + Thi S in the cytosol_0. ATP ThiS adenylyltransferase, no gene assigned. PROTEIN_ASSOCIATION:5D01.fsa_assembly.RAST.CDS.928
- H2O + Mesaconyl CoA <=> 2R 3S beta methylmalyl CoA in the cytosol_0. RXN 8960c, no gene assigned. PROTEIN_ASSOCIATION:5D01.fsa_assembly.RAST.CDS.1051
- ATP + MePn => Adenine + RPnTP in the cytosol_0. RXN0 6732c, no gene assigned. PROTEIN_ASSOCIATION:(5D01.fsa_assembly.RAST.CDS.3338 or 5D01.fsa_assembly.RAST.CDS.3337 or 5D01.fsa_assembly.RAST.CDS.3342 or 5D01.fsa_assembly.RAST.CDS.3336)
- H2O + RPnTP => PPi + 2 H plus + PRPn in the cytosol_0. RXN0 6733c, no gene assigned. PROTEIN_ASSOCIATION:5D01.fsa_assembly.RAST.CDS.3345
- fe3 + Enterobactin => Fe enterochlin in the extracellular space. enterobactin FeIII binding spontaneous, no gene assigned. PROTEIN_ASSOCIATION:Unknown
- ATP + Pyridoxal => H plus + ADP + Pyridoxal phosphate in the cytosol_0. ATP pyridoxal 5 phosphotransferase, no gene assigned. PROTEIN_ASSOCIATION:Unknown
- Sedoheptulose7 phosphate => D Glycero D manno heptose7 phosphate in the cytosol_0. D glycero beta D manno heptose 7 phosphate aldose ketose isomerase, no gene assigned. PROTEIN_ASSOCIATION:Unknown
- ATP + D Glycero D manno heptose7 phosphate => H plus + ADP + D Glycero D manno heptose1 7 bisphosphate in the cytosol_0. ATP D glycero beta D manno heptose 7 phosphate 1 phosphotransferase, no gene assigned. PROTEIN_ASSOCIATION:Unknown
- H2O + D Glycero D manno heptose1 7 bisphosphate => Phosphate + D Glycero D manno heptose1 phosphate in the cytosol_0. D glycero beta D manno heptose 1 7 bisphosphate 7 phosphohydrolase, no gene assigned. PROTEIN_ASSOCIATION:Unknown
- ATP + D Glycero D manno heptose1 phosphate => PPi + ADP D glycero D manno heptose in the cytosol_0. ATP D glycero beta D manno heptose 1 phosphate adenylyltransferase, no gene assigned. PROTEIN_ASSOCIATION:Unknown
- ADP D glycero D manno heptose => ADP L glycero D manno heptose in the cytosol_0. ADP D glycero D manno heptose 6 epimerase, no gene assigned. PROTEIN_ASSOCIATION:Unknown
- Isocitrate => Succinate + Glyoxalate in the cytosol_0. isocitrate glyoxylate lyase succinate forming, no gene assigned. PROTEIN_ASSOCIATION:6B07.fsa_assembly.RAST.CDS.2109
- CoA + ATP + Succinate <=> ADP + Phosphate + Succinyl CoA in the cytosol_0. Succinate CoA ligase ADP forming, no gene assigned. PROTEIN_ASSOCIATION:(6B07.fsa_assembly.RAST.CDS.1853 and 6B07.fsa_assembly.RAST.CDS.790)
- Dihydrolipoamide + Succinyl CoA <=> CoA + S Succinyldihydrolipoamide in the cytosol_0. succinyl CoA enzyme N6 dihydrolipoyllysine S succinyltransferase, no gene assigned. PROTEIN_ASSOCIATION:6B07.fsa_assembly.RAST.CDS.2434
- Lipoamide + 3 Carboxy 1 hydroxypropyl ThPP <=> TPP + S Succinyldihydrolipoamide in the cytosol_0. R03316, no gene assigned. PROTEIN_ASSOCIATION:6B07.fsa_assembly.RAST.CDS.2435
- H plus + TPP + Pyruvate => CO2 + 2 Hydroxyethyl ThPP in the cytosol_0. pyruvate thiamin diphosphate acetaldehydetransferase decarboxylating, no gene assigned. PROTEIN_ASSOCIATION:((6B07.fsa_assembly.RAST.CDS.539 and 6B07.fsa_assembly.RAST.CDS.537) or (6B07.fsa_assembly.RAST.CDS.22 and 6B07.fsa_assembly.RAST.CDS.44))
- Lipoamide + 2 Hydroxyethyl ThPP => TPP + S Acetyldihydrolipoamide in the cytosol_0. R03270, no gene assigned. PROTEIN_ASSOCIATION:(6B07.fsa_assembly.RAST.CDS.44 and 6B07.fsa_assembly.RAST.CDS.22)
- H plus + TPP + 2 Oxoglutarate => CO2 + 3 Carboxy 1 hydroxypropyl ThPP in the cytosol_0. R00621, no gene assigned. PROTEIN_ASSOCIATION:6B07.fsa_assembly.RAST.CDS.2435
- Lipoamide + 2 Methyl 1 hydroxypropyl TPP <=> TPP + S 2 Methylpropionyl dihydrolipoamide in the cytosol_0. R07600, no gene assigned. PROTEIN_ASSOCIATION:(6B07.fsa_assembly.RAST.CDS.577 and 6B07.fsa_assembly.RAST.CDS.577)
- H plus + TPP + 3MOP => CO2 + 2 Methyl 1 hydroxybutyl TPP in the cytosol_0. R07603, no gene assigned. PROTEIN_ASSOCIATION:(6B07.fsa_assembly.RAST.CDS.577 and 6B07.fsa_assembly.RAST.CDS.577)
- Lipoamide + 2 Methyl 1 hydroxybutyl TPP <=> TPP + S 2 Methylbutanoyl dihydrolipoamide E in the cytosol_0. R07604, no gene assigned. PROTEIN_ASSOCIATION:(6B07.fsa_assembly.RAST.CDS.577 and 6B07.fsa_assembly.RAST.CDS.577)
- Lipoamide + 3 Methyl 1 hydroxybutyl TPP <=> TPP + S 3 Methylbutanoyl dihydrolipoamide E in the cytosol_0. R07602, no gene assigned. PROTEIN_ASSOCIATION:(6B07.fsa_assembly.RAST.CDS.577 and 6B07.fsa_assembly.RAST.CDS.577)
- H plus + TPP + 3 Methyl 2 oxobutanoate => 2 Methyl 1 hydroxypropyl TPP + CO2 in the cytosol_0. R07599, no gene assigned. PROTEIN_ASSOCIATION:(6B07.fsa_assembly.RAST.CDS.577 and 6B07.fsa_assembly.RAST.CDS.577)
- H plus + TPP + 4MOP => CO2 + 3 Methyl 1 hydroxybutyl TPP in the cytosol_0. R07601, no gene assigned. PROTEIN_ASSOCIATION:(6B07.fsa_assembly.RAST.CDS.577 and 6B07.fsa_assembly.RAST.CDS.577)
- 2 Hydroxyethyl ThPP + 2 Oxobutyrate <=> TPP + 2 Aceto 2 hydroxybutanoate in the cytosol_0. S 2 Aceto 2 hydroxybutanoate pyruvate lyase carboxylating, no gene assigned. PROTEIN_ASSOCIATION:(6B07.fsa_assembly.RAST.CDS.537 and 6B07.fsa_assembly.RAST.CDS.539)
- 0.00280616 TPP + 0.179456 L Serine + 0.00280616 CoA + 40.1102 ATP + 0.00280616 UDP N acetylglucosamine + 0.00280616 NAD + 0.00280616 FAD + 0.0115366 dCTP + 0.00280616 NADP + 35.5403 H2O + 0.00280616 ACP + DNA replication + 0.00280616 Ubiquinone 8 + 0.50987 Glycine + 0.200831 L Aspartate + 0.135407 GTP + 0.00280616 Sulfate + 0.0841036 CTP + 0.0761465 L Cysteine + 0.219088 L Glutamate + 0.00280616 10 Formyltetrahydrofolate + 0.00280616 5 Methyltetrahydrofolate + 0.00280616 S Adenosyl L methionine + 0.0205094 dATP + 0.154519 L Phenylalanine + 0.427934 L Alanine + 0.00280616 Pyridoxal phosphate + 0.0792636 L Histidine + 0.219088 L Glutamine + 0.200831 L Asparagine + 0.00280616 Menaquinone 8 + 0.00280616 2 Demethylmenaquinone 8 + 0.0311453 phosphatidylethanolamine dioctadecanoyl + 0.00280616 Cu2 plus + 0.00280616 Tetrahydrofolate + 0.246697 L Arginine + 0.0908319 UTP + 0.0205094 TTP + 0.184355 L Proline + 0.0115366 dGTP + 0.00280616 K plus + 0.120677 L Tyrosine + 0.127801 L Methionine + 0.00280616 Heme + 0.00280616 Riboflavin + 0.00280616 FMN + 0.241799 L Isoleucine + 0.211073 L Threonine + RNA transcription + 0.375389 L Leucine + 0.00280616 BIOT + Protein biosynthesis + 0.0472019 L Tryptophan + 0.285438 L Lysine + 0.00280616 Mg + 0.00280616 Fe2 plus + 0.00280616 fe3 + 0.00280616 Mn2 plus + 0.00280616 Co2 plus + 0.00280616 Putrescine + 0.00280616 GSH + 0.00280616 Calomide + 0.352233 L Valine + 0.00280616 Siroheme + 0.0250106 Bactoprenyl diphosphate + 0.0250106 Peptidoglycan polymer n subunits + 0.00280616 Cl + 0.00280616 Zn2 plus + 0.0250106 core oligosaccharide lipid A + 0.0311453 Phosphatidylglycerol dioctadecanoyl + 0.00280616 Spermidine + 0.0311453 Stearoylcardiolipin B subtilis + 0.00280616 Ca2 plus => 0.48461 PPi + 40 H plus + 40 ADP + 39.9972 Phosphate + 0.00280616 apo ACP + 0.00280616 Cobinamide + 0.0250106 Peptidoglycan polymer n 1 subunits + 0.00280616 Dimethylbenzimidazole + Biomass in the cytosol_0. GramNegativeBiomass auto biomass, no gene assigned. PROTEIN_ASSOCIATION:
PROTEIN_CLASS:
- H plus + FAD + L Malate <=> Oxaloacetate + FADH2 in the cytosol_0. S Malate acceptor oxidoreductase, no gene assigned. PROTEIN_ASSOCIATION:6B07.fsa_assembly.RAST.CDS.1545
- ATP + Oxaloacetate => ADP + CO2 + Phosphoenolpyruvate in the cytosol_0. ATP oxaloacetate carboxy lyase transphosphorylatingphosphoenolpyruvate forming, no gene assigned. PROTEIN_ASSOCIATION:6B07.fsa_assembly.RAST.CDS.3354
- H plus + ADP + Phosphoenolpyruvate => ATP + Pyruvate in the cytosol_0. ATP pyruvate 2 O phosphotransferase, no gene assigned. PROTEIN_ASSOCIATION:(6B07.fsa_assembly.RAST.CDS.3156 or 6B07.fsa_assembly.RAST.CDS.2504)
- ATP + Pyruvate + H2CO3 <=> H plus + ADP + Oxaloacetate + Phosphate in the cytosol_0. Pyruvate carbon dioxide ligase ADP forming, no gene assigned. PROTEIN_ASSOCIATION:(6B07.fsa_assembly.RAST.CDS.1777 or 6B07.fsa_assembly.RAST.CDS.2706)
- NAD + L Malate <=> H plus + NADH + Oxaloacetate in the cytosol_0. S malate NAD plus oxidoreductase, no gene assigned. PROTEIN_ASSOCIATION:6B07.fsa_assembly.RAST.CDS.2066
- H plus + Oxaloacetate + Phosphate <=> CO2 + Phosphoenolpyruvate + H2O in the cytosol_0. phosphate oxaloacetate carboxy lyase adding phosphatephosphoenolpyruvate forming, no gene assigned. PROTEIN_ASSOCIATION:6B07.fsa_assembly.RAST.CDS.3749
- 2 Phospho D glycerate <=> Phosphoenolpyruvate + H2O in the cytosol_0. 2 phospho D glycerate hydro lyase phosphoenolpyruvate forming, no gene assigned. PROTEIN_ASSOCIATION:6B07.fsa_assembly.RAST.CDS.2222
- Phosphoenolpyruvate + H2O + D Arabinose5 phosphate => Phosphate + 3 Deoxy D manno octulosonate8 phosphate in the cytosol_0. phosphoenolpyruvate D arabinose 5 phosphate C 1 carboxyvinyltransferase phosphate hydrolysing 2 carboxy 2 oxoethyl forming, no gene assigned. PROTEIN_ASSOCIATION:6B07.fsa_assembly.RAST.CDS.2123
- H2O + 3 Deoxy D manno octulosonate8 phosphate => Phosphate + KDO in the cytosol_0. 3 Deoxy D manno octulosonate 8 phosphate 8 phosphohydrolase, no gene assigned. PROTEIN_ASSOCIATION:6B07.fsa_assembly.RAST.CDS.723
- CTP + KDO => PPi + H plus + CMP KDO in the cytosol_0. CTP 3 deoxy D manno octulosonate cytidylyltransferase, no gene assigned. PROTEIN_ASSOCIATION:(6B07.fsa_assembly.RAST.CDS.3925 or 6B07.fsa_assembly.RAST.CDS.3927)
- H plus + NADPH + Acetoacetyl CoA => NADP + S 3 Hydroxybutyryl CoA in the cytosol_0. S 3 Hydroxybutanoyl CoA NADP plus oxidoreductase, no gene assigned. PROTEIN_ASSOCIATION:(6B07.fsa_assembly.RAST.CDS.1811 or 6B07.fsa_assembly.RAST.CDS.1168)
- S 3 Hydroxybutyryl CoA => H2O + Crotonyl CoA in the cytosol_0. S 3 Hydroxybutanoyl CoA hydro lyase, no gene assigned. PROTEIN_ASSOCIATION:(6B07.fsa_assembly.RAST.CDS.972 or 6B07.fsa_assembly.RAST.CDS.2794)
- FADH2 + Crotonyl CoA => H plus + FAD + Butyryl CoA in the cytosol_0. Butanoyl CoA oxygen 2 oxidoreductase, no gene assigned. PROTEIN_ASSOCIATION:(6B07.fsa_assembly.RAST.CDS.3 or 6B07.fsa_assembly.RAST.CDS.3769)
- H plus + Oxalosuccinate => CO2 + 2 Oxoglutarate in the cytosol_0. oxalosuccinate carboxy lyase 2 oxoglutarate forming, no gene assigned. PROTEIN_ASSOCIATION:6B07.fsa_assembly.RAST.CDS.1222
- 2 Oxoglutarate + L histidinol phosphate <=> L Glutamate + imidazole acetol phosphate in the cytosol_0. 5 Amino 2 oxopentanoate 2 oxoglutarate aminotransferase, no gene assigned. PROTEIN_ASSOCIATION:6B07.fsa_assembly.RAST.CDS.797
- ATP + L Glutamate => ADP + L Glutamyl 5 phosphate in the cytosol_0. ATP L glutamate 5 phosphotransferase, no gene assigned. PROTEIN_ASSOCIATION:(6B07.fsa_assembly.RAST.CDS.3442 or 6B07.fsa_assembly.RAST.CDS.3557)
- H plus + NADPH + L Glutamyl 5 phosphate => NADP + Phosphate + L Glutamate5 semialdehyde in the cytosol_0. L glutamate 5 semialdehyde NADP plus 5 oxidoreductase phosphorylating, no gene assigned. PROTEIN_ASSOCIATION:(6B07.fsa_assembly.RAST.CDS.3443 or 6B07.fsa_assembly.RAST.CDS.3556)
- L Glutamate5 semialdehyde => H plus + H2O + 1 Pyrroline 5 carboxylate in the cytosol_0. R03314, no gene assigned. PROTEIN_ASSOCIATION:Unknown
- NAD + Dihydrolipolprotein <=> H plus + NADH + Lipoylprotein in the cytosol_0. dihydrolipoylprotein NAD plus oxidoreductase, no gene assigned. PROTEIN_ASSOCIATION:(6B07.fsa_assembly.RAST.CDS.3882 or 6B07.fsa_assembly.RAST.CDS.523)
- 5 H plus + 3 NADH + Nitrite => 3 NAD + 2 H2O + NH3 in the cytosol_0. NIRBD RXNc, no gene assigned. PROTEIN_ASSOCIATION:(6B07.fsa_assembly.RAST.CDS.3463 or (6B07.fsa_assembly.RAST.CDS.3052 and (6B07.fsa_assembly.RAST.CDS.3041 or 6B07.fsa_assembly.RAST.CDS.3042)))
- H plus + NADH + Menaquinone 8 => NAD + Menaquinol 8 in the cytosol_0. NADH dehydrogenase menaquinone 8 0 protons, no gene assigned. PROTEIN_ASSOCIATION:6B07.fsa_assembly.RAST.CDS.3874
- 2 Demethylmenaquinol 8 + S Adenosyl L methionine <=> H plus + S Adenosyl homocysteine + Menaquinol 8 in the cytosol_0. ADOMET DMK METHYLTRANSFER RXNc, no gene assigned. PROTEIN_ASSOCIATION:6B07.fsa_assembly.RAST.CDS.155
- S Adenosyl L methionine + UroporphyrinogenIII <=> H plus + S Adenosyl homocysteine + Precorrin 1 in the cytosol_0. S adenosyl L methionine uroporphyrinogen III C methyltransferase, no gene assigned. PROTEIN_ASSOCIATION:(6B07.fsa_assembly.RAST.CDS.3043 or 6B07.fsa_assembly.RAST.CDS.72)
- S Adenosyl L methionine + Precorrin 1 <=> S Adenosyl homocysteine + Precorrin 2 in the cytosol_0. S adenosyl L methionine precorrin 1 C methyltransferase, no gene assigned. PROTEIN_ASSOCIATION:(6B07.fsa_assembly.RAST.CDS.3043 or 6B07.fsa_assembly.RAST.CDS.72)
- H2O + S Adenosyl homocysteine <=> Adenosine + Homocysteine in the cytosol_0. S Adenosyl L homocysteine hydrolase, no gene assigned. PROTEIN_ASSOCIATION:6B07.fsa_assembly.RAST.CDS.3310
- L Serine + Homocysteine <=> H2O + Cystathionine in the cytosol_0. L Serine hydro lyase adding homocysteine, no gene assigned. PROTEIN_ASSOCIATION:(6B07.fsa_assembly.RAST.CDS.865 or 6B07.fsa_assembly.RAST.CDS.433)
- H2O + Cystathionine => L Cysteine + NH3 + 2 Oxobutyrate in the cytosol_0. L cystathionine cysteine lyase deaminating 2 oxobutanoate forming, no gene assigned. PROTEIN_ASSOCIATION:(6B07.fsa_assembly.RAST.CDS.3225 or 6B07.fsa_assembly.RAST.CDS.727)
- CTP + L Cysteine + 4 phosphopantothenate => PPi + 2 H plus + CMP + R 4 Phosphopantothenoyl L cysteine in the cytosol_0. 4 Phosphopantothenate L cysteine ligase, no gene assigned. PROTEIN_ASSOCIATION:6B07.fsa_assembly.RAST.CDS.1182
- NAD + Phosphate + Glyceraldehyde3 phosphate <=> H plus + NADH + 1 3 Bisphospho D glycerate in the cytosol_0. D glyceraldehyde 3 phosphate NAD plus oxidoreductase phosphorylating, no gene assigned. PROTEIN_ASSOCIATION:(6B07.fsa_assembly.RAST.CDS.1217 or 6B07.fsa_assembly.RAST.CDS.283 or 6B07.fsa_assembly.RAST.CDS.2106 or 6B07.fsa_assembly.RAST.CDS.3712)
- CoA + NAD + Acetaldehyde <=> H plus + Acetyl CoA + NADH in the cytosol_0. acetaldehyde NAD plus oxidoreductase CoA acetylating, no gene assigned. PROTEIN_ASSOCIATION:6B07.fsa_assembly.RAST.CDS.1575
- 2 Acetyl CoA => CoA + Acetoacetyl CoA in the cytosol_0. Acetyl CoA acetyl CoA C acetyltransferase, no gene assigned. PROTEIN_ASSOCIATION:6B07.fsa_assembly.RAST.CDS.1662
- NAD + S 3 Hydroxybutyryl CoA <=> H plus + NADH + Acetoacetyl CoA in the cytosol_0. S 3 Hydroxybutanoyl CoA NAD plus oxidoreductase, no gene assigned. PROTEIN_ASSOCIATION:(6B07.fsa_assembly.RAST.CDS.1312 or (6B07.fsa_assembly.RAST.CDS.972 or 6B07.fsa_assembly.RAST.CDS.2794))
- NAD + L Lactate <=> H plus + NADH + Pyruvate in the cytosol_0. S Lactate NAD plus oxidoreductase, no gene assigned. PROTEIN_ASSOCIATION:6B07.fsa_assembly.RAST.CDS.1627
- ATP + H2O + Pyruvate => 3 H plus + AMP + Phosphoenolpyruvate + Phosphate in the cytosol_0. ATP pyruvate water phosphotransferase, no gene assigned. PROTEIN_ASSOCIATION:6B07.fsa_assembly.RAST.CDS.2113
- Pyruvate + dGTP <=> H plus + Phosphoenolpyruvate + dGDP in the cytosol_0. dGTP pyruvate 2 O phosphotransferase, no gene assigned. PROTEIN_ASSOCIATION:(6B07.fsa_assembly.RAST.CDS.2504 or 6B07.fsa_assembly.RAST.CDS.3156)
- UDP N acetylglucosamine + Phosphoenolpyruvate => Phosphate + UDP N acetylglucosamine enolpyruvate in the cytosol_0. Phosphoenolpyruvate UDP N acetyl D glucosamine 1 carboxyvinyl transferase, no gene assigned. PROTEIN_ASSOCIATION:6B07.fsa_assembly.RAST.CDS.707
- NADP + UDP MurNAc <=> H plus + NADPH + UDP N acetylglucosamine enolpyruvate in the cytosol_0. UDP N acetylmuramate NADP plus oxidoreductase, no gene assigned. PROTEIN_ASSOCIATION:6B07.fsa_assembly.RAST.CDS.3718
- ATP + Riboflavin <=> H plus + ADP + FMN in the cytosol_0. ATP riboflavin 5 phosphotransferase, no gene assigned. PROTEIN_ASSOCIATION:6B07.fsa_assembly.RAST.CDS.2598
- ATP + FMN => PPi + FAD in the cytosol_0. ATP FMN adenylyltransferase, no gene assigned. PROTEIN_ASSOCIATION:6B07.fsa_assembly.RAST.CDS.2598
- NAD + S 3 Hydroxytetradecanoyl CoA <=> H plus + NADH + 3 Oxotetradecanoyl CoA in the cytosol_0. S 3 Hydroxytetradecanoyl CoA NAD plus oxidoreductase, no gene assigned. PROTEIN_ASSOCIATION:6B07.fsa_assembly.RAST.CDS.1312
- ATP + D Tagatose 6 phosphate <=> H plus + ADP + D Tagatose 1 6 biphosphate in the cytosol_0. ATP D tagatose 6 phosphate 1 phosphotransferase, no gene assigned. PROTEIN_ASSOCIATION:6B07.fsa_assembly.RAST.CDS.282
- H plus + H2CO3 <=> CO2 + H2O in the cytosol_0. carbonate hydro lyase carbon dioxide forming, no gene assigned. PROTEIN_ASSOCIATION:6B07.fsa_assembly.RAST.CDS.3173
- NAD + D Lactate <=> H plus + NADH + Pyruvate in the cytosol_0. Lactate NAD plus oxidoreductase, no gene assigned. PROTEIN_ASSOCIATION:6B07.fsa_assembly.RAST.CDS.877
- 2 Oxoglutarate + L Alanine <=> L Glutamate + Pyruvate in the cytosol_0. L Alanine 2 oxoglutarate aminotransferase, no gene assigned. PROTEIN_ASSOCIATION:6B07.fsa_assembly.RAST.CDS.3719
- Pyruvate + UTP => H plus + UDP + Phosphoenolpyruvate in the cytosol_0. UTP pyruvate 2 O phosphotransferase, no gene assigned. PROTEIN_ASSOCIATION:(6B07.fsa_assembly.RAST.CDS.2504 or 6B07.fsa_assembly.RAST.CDS.3156)
- Phosphoenolpyruvate + 3 phosphoshikimate <=> Phosphate + 5 O 1 Carboxyvinyl 3 phosphoshikimate in the cytosol_0. Phosphoenolpyruvate 3 phosphoshikimate 5 O 1 carboxyvinyl transferase, no gene assigned. PROTEIN_ASSOCIATION:6B07.fsa_assembly.RAST.CDS.93
- 5 O 1 Carboxyvinyl 3 phosphoshikimate => Phosphate + Chorismate in the cytosol_0. 5 O 1 Carboxyvinyl 3 phosphoshikimate phosphate lyase chorismate forming, no gene assigned. PROTEIN_ASSOCIATION:6B07.fsa_assembly.RAST.CDS.1109
- L Glutamine + Chorismate => H plus + L Glutamate + Pyruvate + Anthranilate in the cytosol_0. Chorismate pyruvate lyase amino accepting, no gene assigned. PROTEIN_ASSOCIATION:(6B07.fsa_assembly.RAST.CDS.3758 and 6B07.fsa_assembly.RAST.CDS.3759)
- Pyruvate + L Aspartate4 semialdehyde => H plus + 2 H2O + Dihydrodipicolinate in the cytosol_0. L Aspartate 4 semialdehyde hydro lyase adding pyruvate and cyclizing, no gene assigned. PROTEIN_ASSOCIATION:6B07.fsa_assembly.RAST.CDS.1185
- H plus + NADH + Butanal => NAD + n Butanol in the cytosol_0. R03544, no gene assigned. PROTEIN_ASSOCIATION:6B07.fsa_assembly.RAST.CDS.986
- H plus + FAD + Glycerol 3 phosphate <=> FADH2 + Glycerone phosphate in the cytosol_0. sn Glycerol 3 phosphate acceptor 2 oxidoreductase, no gene assigned. PROTEIN_ASSOCIATION:6B07.fsa_assembly.RAST.CDS.3205
- Glyceraldehyde3 phosphate <=> Glycerone phosphate in the cytosol_0. D glyceraldehyde 3 phosphate aldose ketose isomerase, no gene assigned. PROTEIN_ASSOCIATION:6B07.fsa_assembly.RAST.CDS.2033
- Sedoheptulose 1 7 bisphosphate <=> Glycerone phosphate + D Erythrose4 phosphate in the cytosol_0. Sedoheptulose 1 7 bisphosphate D glyceraldehyde 3 phosphate lyase, no gene assigned. PROTEIN_ASSOCIATION:6B07.fsa_assembly.RAST.CDS.151
- D fructose 1 6 bisphosphate <=> Glycerone phosphate + Glyceraldehyde3 phosphate in the cytosol_0. D fructose 1 6 bisphosphate D glyceraldehyde 3 phosphate lyase glycerone phosphate forming, no gene assigned. PROTEIN_ASSOCIATION:6B07.fsa_assembly.RAST.CDS.151
- D fructose 1 phosphate <=> Glycerone phosphate + D Glyceraldehyde in the cytosol_0. D Fructose 1 phosphate D glyceraldehyde 3 phosphate lyase, no gene assigned. PROTEIN_ASSOCIATION:6B07.fsa_assembly.RAST.CDS.151
- NADP + Glycerol 3 phosphate <=> H plus + NADPH + Glycerone phosphate in the cytosol_0. sn Glycerol 3 phosphate NADP plus 2 oxidoreductase, no gene assigned. PROTEIN_ASSOCIATION:6B07.fsa_assembly.RAST.CDS.3206
- NAD + Ethanol <=> H plus + NADH + Acetaldehyde in the cytosol_0. ethanol NAD plus oxidoreductase, no gene assigned. PROTEIN_ASSOCIATION:6B07.fsa_assembly.RAST.CDS.1575
- H plus + NADH + Ubiquinone 8 => NAD + Ubiquinol 8 in the cytosol_0. dihydronicotinamide adenine dinucleotide coenzyme Q reductase, no gene assigned. PROTEIN_ASSOCIATION:(6B07.fsa_assembly.RAST.CDS.3874 or 6B07.fsa_assembly.RAST.CDS.961)
- ATP + ribose 5 phosphate <=> H plus + PRPP + AMP in the cytosol_0. ATP D ribose 5 phosphate diphosphotransferase, no gene assigned. PROTEIN_ASSOCIATION:(6B07.fsa_assembly.RAST.CDS.1040 or 6B07.fsa_assembly.RAST.CDS.2593)
- NADP + Isocitrate <=> H plus + NADPH + Oxalosuccinate in the cytosol_0. Isocitrate NADP plus oxidoreductase, no gene assigned. PROTEIN_ASSOCIATION:6B07.fsa_assembly.RAST.CDS.1222
- NAD + S Hydroxyhexanoyl CoA <=> H plus + NADH + 3 Oxohexanoyl CoA in the cytosol_0. S hydroxyhexanoyl CoA NAD plus oxidoreductase, no gene assigned. PROTEIN_ASSOCIATION:6B07.fsa_assembly.RAST.CDS.1312
- 5 H plus + Nitrite + 3 NADPH => 3 NADP + 2 H2O + NH3 in the cytosol_0. Nitrite reductase NADPH, no gene assigned. PROTEIN_ASSOCIATION:((6B07.fsa_assembly.RAST.CDS.3041 or 6B07.fsa_assembly.RAST.CDS.3042) or 6B07.fsa_assembly.RAST.CDS.3463)
- ATP + NAD <=> H plus + ADP + NADP in the cytosol_0. ATP NAD plus 2 phosphotransferase, no gene assigned. PROTEIN_ASSOCIATION:6B07.fsa_assembly.RAST.CDS.2317
- NAD + Dihydrolipoamide <=> H plus + Lipoamide + NADH in the cytosol_0. Dihydrolipoamide NAD plus oxidoreductase, no gene assigned. PROTEIN_ASSOCIATION:(6B07.fsa_assembly.RAST.CDS.3882 or 6B07.fsa_assembly.RAST.CDS.523)
- NAD + Glycerol <=> H plus + NADH + D Glyceraldehyde in the cytosol_0. Glycerol NAD plus oxidoreductase, no gene assigned. PROTEIN_ASSOCIATION:6B07.fsa_assembly.RAST.CDS.1575
- NADP + Protein dithiol <=> H plus + NADPH + Protein disulfide in the cytosol_0. protein dithiol NADP plus oxidoreductase, no gene assigned. PROTEIN_ASSOCIATION:6B07.fsa_assembly.RAST.CDS.527
- Fe2 plus + Protoporphyrin <=> 2 H plus + Heme in the cytosol_0. protoheme ferro lyase protoporphyrin forming, no gene assigned. PROTEIN_ASSOCIATION:6B07.fsa_assembly.RAST.CDS.2813
- H2O + Farnesyldiphosphate + Heme => PPi + H plus + hemeO in the cytosol_0. protoheme IX farnesyltransferase, no gene assigned. PROTEIN_ASSOCIATION:6B07.fsa_assembly.RAST.CDS.2365
- H plus + ATP + CMP <=> ADP + CDP in the cytosol_0. ATP CMP phosphotransferase, no gene assigned. PROTEIN_ASSOCIATION:6B07.fsa_assembly.RAST.CDS.3894
- CDP + trdrd => dCDP + H2O + trdox in the cytosol_0. 2 Deoxycytidine diphosphate oxidized thioredoxin 2 oxidoreductase, no gene assigned. PROTEIN_ASSOCIATION:((6B07.fsa_assembly.RAST.CDS.2776 or 6B07.fsa_assembly.RAST.CDS.1556) or (6B07.fsa_assembly.RAST.CDS.1555 or 6B07.fsa_assembly.RAST.CDS.2775))
- ATP + dCDP <=> ADP + dCTP in the cytosol_0. ATP dCDP phosphotransferase, no gene assigned. PROTEIN_ASSOCIATION:6B07.fsa_assembly.RAST.CDS.233
- dCTP + Cytidine <=> H plus + CMP + dCDP in the cytosol_0. dCTP cytidine 5 phosphotransferase, no gene assigned. PROTEIN_ASSOCIATION:6B07.fsa_assembly.RAST.CDS.252
- H plus + NADH + 7 methyl trans oct 2 enoyl ACP => NAD + 7 methyl octanoyl ACP in the cytosol_0. 7 methyl trans oct 2 enoyl ACP NAD plus oxidoreductase A specific, no gene assigned. PROTEIN_ASSOCIATION:6B07.fsa_assembly.RAST.CDS.1179
- NAD + S 3 Hydroxyhexadecanoyl CoA <=> H plus + NADH + 3 Oxopalmitoyl CoA in the cytosol_0. S 3 Hydroxyhexadecanoyl CoA NAD plus oxidoreductase, no gene assigned. PROTEIN_ASSOCIATION:6B07.fsa_assembly.RAST.CDS.1312
- H plus + ATP + dCMP <=> ADP + dCDP in the cytosol_0. ATP dCMP phosphotransferase, no gene assigned. PROTEIN_ASSOCIATION:6B07.fsa_assembly.RAST.CDS.3894
- dCTP + Uridine <=> H plus + dCDP + UMP in the cytosol_0. dCTP uridine 5 phosphotransferase, no gene assigned. PROTEIN_ASSOCIATION:6B07.fsa_assembly.RAST.CDS.252
- 2 NAD + H2O + UDP glucose <=> 3 H plus + 2 NADH + UDPglucuronate in the cytosol_0. UDP glucose NAD plus 6 oxidoreductase, no gene assigned. PROTEIN_ASSOCIATION:6B07.fsa_assembly.RAST.CDS.315
- NADP + H2O + Saccharopine <=> H plus + NADPH + L Glutamate + 2 Aminoadipate 6 semialdehyde in the cytosol_0. N6 L 1 3 Dicarboxypropyl L lysine NADP plus oxidoreductase, no gene assigned. PROTEIN_ASSOCIATION:6B07.fsa_assembly.RAST.CDS.3350
- ATP + L Glutamate + 10 Formyltetrahydrofolate => H plus + ADP + Phosphate + 10 Formyl THF L glutamate in the cytosol_0. 10 Formyltetrahydrofolate L glutamate ligase ADP forming, no gene assigned. PROTEIN_ASSOCIATION:(6B07.fsa_assembly.RAST.CDS.8 and 6B07.fsa_assembly.RAST.CDS.8)
- 4 H plus + UroporphyrinogenI => 4 CO2 + CoproporphyrinogenI in the cytosol_0. Uroporphyrinogen I carboxy lyase, no gene assigned. PROTEIN_ASSOCIATION:6B07.fsa_assembly.RAST.CDS.2819
- PPi + H plus + AICAR <=> PRPP + 5 Amino 4 imidazolecarboxyamide in the cytosol_0. 1 5 Phosphoribosyl 5 amino 4 imidazolecarboxamide pyrophosphate phosphoribosyltransferase, no gene assigned. PROTEIN_ASSOCIATION:6B07.fsa_assembly.RAST.CDS.1929
- PRPP + HYXN => PPi + H plus + IMP in the cytosol_0. IMP diphosphate phospho D ribosyltransferase, no gene assigned. PROTEIN_ASSOCIATION:6B07.fsa_assembly.RAST.CDS.2298
- H plus + Myristoyl ACP + 1 tetradecanoyl sn glycerol 3 phosphate => ACP + 1 2 ditetradecanoyl sn glycerol 3 phosphate in the cytosol_0. 1 tetradecanoyl sn glycerol 3 phosphate O acyltransferase n C14 0, no gene assigned. PROTEIN_ASSOCIATION:(6B07.fsa_assembly.RAST.CDS.2789 or 6B07.fsa_assembly.RAST.CDS.2886)
- CoA + Myristoyl ACP <=> Myristoyl CoA + ACP in the cytosol_0. Acyl carrier protein acetyltransferase, no gene assigned. PROTEIN_ASSOCIATION:6B07.fsa_assembly.RAST.CDS.2339
- Acetyl CoA + Myristoyl CoA <=> CoA + 3 Oxopalmitoyl CoA in the cytosol_0. myristoyl CoA acetylCoA C myristoyltransferase, no gene assigned. PROTEIN_ASSOCIATION:6B07.fsa_assembly.RAST.CDS.1313
- H plus + FAD + Myristoyl CoA <=> FADH2 + 2E Tetradecenoyl CoA in the cytosol_0. Tetradecanoyl CoA acceptor 2 3 oxidoreductase, no gene assigned. PROTEIN_ASSOCIATION:6B07.fsa_assembly.RAST.CDS.3769
- S 3 Hydroxytetradecanoyl CoA <=> H2O + 2E Tetradecenoyl CoA in the cytosol_0. S 3 Hydroxytetradecanoyl CoA hydro lyase, no gene assigned. PROTEIN_ASSOCIATION:(6B07.fsa_assembly.RAST.CDS.2794 or 6B07.fsa_assembly.RAST.CDS.972)
- H plus + CoA + Octodecanoyl ACP <=> ACP + strcoa in the cytosol_0. stearyl ACP acyl carrier protein transferase, no gene assigned. PROTEIN_ASSOCIATION:6B07.fsa_assembly.RAST.CDS.2339
- ATP + ACP + hexadecenoate => PPi + 2 H plus + AMP + Hexadecenoyl ACP in the cytosol_0. acyl acyl carrier protein synthetase n C16 1, no gene assigned. PROTEIN_ASSOCIATION:(6B07.fsa_assembly.RAST.CDS.1085 or 6B07.fsa_assembly.RAST.CDS.3152)
- H plus + NADH + 15 methyl trans hexa dec 2 enoyl ACP => NAD + 15 methyl hexa decanoyl ACP in the cytosol_0. 15 methyl trans hexa dec 2 enoyl ACP NAD plus oxidoreductase A specific, no gene assigned. PROTEIN_ASSOCIATION:6B07.fsa_assembly.RAST.CDS.1179
- H plus + H2O + 2 Phenylacetamide <=> NH3 + PACT in the cytosol_0. 2 phenylacetamide amidohydrolase, no gene assigned. PROTEIN_ASSOCIATION:6B07.fsa_assembly.RAST.CDS.3250
- H plus + Orotidylic acid => CO2 + UMP in the cytosol_0. orotidine 5 phosphate carboxy lyase UMP forming, no gene assigned. PROTEIN_ASSOCIATION:6B07.fsa_assembly.RAST.CDS.1918
- dATP + Uridine <=> H plus + UMP + dADP in the cytosol_0. dATP uridine 5 phosphotransferase, no gene assigned. PROTEIN_ASSOCIATION:6B07.fsa_assembly.RAST.CDS.252
- NADP + 5 Methyltetrahydrofolate <=> H plus + NADPH + 5 10 Methylenetetrahydrofolate in the cytosol_0. 5 methyltetrahydrofolate NADP plus oxidoreductase, no gene assigned. PROTEIN_ASSOCIATION:6B07.fsa_assembly.RAST.CDS.77
- HYXN + NAD + H2O <=> H plus + NADH + XAN in the cytosol_0. hypoxanthine NAD plus oxidoreductase, no gene assigned. PROTEIN_ASSOCIATION:6B07.fsa_assembly.RAST.CDS.658
- H plus + NADH + 6 methyl trans oct 2 enoyl ACP => NAD + 6 methyl octanoyl ACP in the cytosol_0. 6 methyl trans oct 2 enoyl ACP NAD plus oxidoreductase A specific, no gene assigned. PROTEIN_ASSOCIATION:6B07.fsa_assembly.RAST.CDS.1179
- H plus + FAD + Octanoyl CoA <=> FADH2 + 2E Octenoyl CoA in the cytosol_0. Octanoyl CoA oxygen 2 oxidoreductase, no gene assigned. PROTEIN_ASSOCIATION:(6B07.fsa_assembly.RAST.CDS.3 or 6B07.fsa_assembly.RAST.CDS.3769)
- S Hydroxyoctanoyl CoA <=> H2O + 2E Octenoyl CoA in the cytosol_0. S Hydroxyoctanoyl CoA hydro lyase, no gene assigned. PROTEIN_ASSOCIATION:(6B07.fsa_assembly.RAST.CDS.2794 or 6B07.fsa_assembly.RAST.CDS.972)
- H plus + Carbamoylphosphate + N2 Succinyl L ornithine => Phosphate + N Succinyl L citrulline in the cytosol_0. carbamoyl phosphate N2 succinyl L ornithine carbamoyltransferase, no gene assigned. PROTEIN_ASSOCIATION:6B07.fsa_assembly.RAST.CDS.3441
- H plus + Malonyl acyl carrierprotein + Hexanoyl ACP => CO2 + ACP + 3 oxooctanoyl acp in the cytosol_0. hexanoyl acyl carrier protein malonyl acyl carrier protein C acyltransferase decarboxylating, no gene assigned. PROTEIN_ASSOCIATION:(6B07.fsa_assembly.RAST.CDS.1086 or (6B07.fsa_assembly.RAST.CDS.3153 or 6B07.fsa_assembly.RAST.CDS.3284))
- NADP + R 3 Hydroxyoctanoyl acyl carrier protein <=> H plus + NADPH + 3 oxooctanoyl acp in the cytosol_0. 3R 3 Hydroxyoctanoyl acyl carrier protein NADP plus oxidoreductase, no gene assigned. PROTEIN_ASSOCIATION:6B07.fsa_assembly.RAST.CDS.791
- 2 H plus + phosphatidylserine ditetradecanoyl => CO2 + phosphatidylethanolamine ditetradecanoyl in the cytosol_0. Phosphatidylserine decarboxylase n C14 0, no gene assigned. PROTEIN_ASSOCIATION:6B07.fsa_assembly.RAST.CDS.3728
- 2 H plus + Carbamate => CO2 + NH3 in the cytosol_0. carbamate hydro lyase, no gene assigned. PROTEIN_ASSOCIATION:Unknown
- NAD + 2 Deoxy D gluconate <=> H plus + NADH + 3 Dehydro 2 deoxy D gluconate in the cytosol_0. R04049, no gene assigned. PROTEIN_ASSOCIATION:(6B07.fsa_assembly.RAST.CDS.1563 or 6B07.fsa_assembly.RAST.CDS.1629)
- H plus + NADH + 12 methyl trans tetra dec 2 enoyl ACP => NAD + 12 methyl tetra decanoyl ACP in the cytosol_0. 12 methyl trans tetra dec 2 enoyl ACP NAD plus oxidoreductase A specific, no gene assigned. PROTEIN_ASSOCIATION:6B07.fsa_assembly.RAST.CDS.1179
- H plus + NADH + 2 Demethylmenaquinone 8 => NAD + 2 Demethylmenaquinol 8 in the cytosol_0. quinone reductase, no gene assigned. PROTEIN_ASSOCIATION:6B07.fsa_assembly.RAST.CDS.3874
- Fumarate + 2 Demethylmenaquinol 8 => Succinate + 2 Demethylmenaquinone 8 in the cytosol_0. fumarate reductase, no gene assigned. PROTEIN_ASSOCIATION:Unknown
- Ubiquinone 8 + Succinate => Fumarate + Ubiquinol 8 in the cytosol_0. fumarate reductase complex ie FRD involved in anaerobic respiration repressed in aerobic respiration, no gene assigned. PROTEIN_ASSOCIATION:(6B07.fsa_assembly.RAST.CDS.2868 or 6B07.fsa_assembly.RAST.CDS.2867 or 6B07.fsa_assembly.RAST.CDS.2866)
- L Malate <=> Fumarate + H2O in the cytosol_0. S malate hydro lyase fumarate forming, no gene assigned. PROTEIN_ASSOCIATION:6B07.fsa_assembly.RAST.CDS.417
- Adenylosuccinate <=> Fumarate + AMP in the cytosol_0. N6 1 2 dicarboxyethylAMP AMP lyase fumarate forming, no gene assigned. PROTEIN_ASSOCIATION:(6B07.fsa_assembly.RAST.CDS.1260 or 6B07.fsa_assembly.RAST.CDS.1260)
- L Argininosuccinate <=> Fumarate + L Arginine in the cytosol_0. 2 Nomega L argininosuccinate arginine lyase fumarate forming, no gene assigned. PROTEIN_ASSOCIATION:6B07.fsa_assembly.RAST.CDS.3437
- H plus + L Arginine => CO2 + Agmatine in the cytosol_0. L arginine carboxy lyase agmatine forming, no gene assigned. PROTEIN_ASSOCIATION:6B07.fsa_assembly.RAST.CDS.2678
- H2O + Agmatine => Urea + Putrescine in the cytosol_0. Agmatine amidinohydrolase, no gene assigned. PROTEIN_ASSOCIATION:(6B07.fsa_assembly.RAST.CDS.3450 or 6B07.fsa_assembly.RAST.CDS.2677)
- H plus + Fumarate + Acetoacetate <=> H2O + Fumarylacetoacetate in the cytosol_0. 4 fumarylacetoacetate fumarylhydrolase, no gene assigned. PROTEIN_ASSOCIATION:(6B07.fsa_assembly.RAST.CDS.3582 or 6B07.fsa_assembly.RAST.CDS.3820)
- SAICAR <=> H plus + Fumarate + AICAR in the cytosol_0. 1 5 Phosphoribosyl 5 amino 4 N succinocarboxamide imidazole AMP lyase, no gene assigned. PROTEIN_ASSOCIATION:6B07.fsa_assembly.RAST.CDS.1260
- 2 H plus + phosphatidylserine dioctadecanoyl => CO2 + phosphatidylethanolamine dioctadecanoyl in the cytosol_0. Phosphatidylserine decarboxylase n C18 0, no gene assigned. PROTEIN_ASSOCIATION:6B07.fsa_assembly.RAST.CDS.3728
- H plus + ATP + AMP <=> 2 ADP in the cytosol_0. ATP AMP phosphotransferase, no gene assigned. PROTEIN_ASSOCIATION:6B07.fsa_assembly.RAST.CDS.2298
- H plus + H2O + dCMP => NH3 + dUMP in the cytosol_0. dCMP aminohydrolase, no gene assigned. PROTEIN_ASSOCIATION:6B07.fsa_assembly.RAST.CDS.2785
- H2O + dUMP => Phosphate + Deoxyuridine in the cytosol_0. 2 Deoxyuridine 5 monophosphate phosphohydrolase, no gene assigned. PROTEIN_ASSOCIATION:((6B07.fsa_assembly.RAST.CDS.1187 or 6B07.fsa_assembly.RAST.CDS.1188) or 6B07.fsa_assembly.RAST.CDS.3489 or 6B07.fsa_assembly.RAST.CDS.3489 or 6B07.fsa_assembly.RAST.CDS.3910)
- ATP + Deoxyuridine => H plus + ADP + dUMP in the cytosol_0. ATP deoxyuridine 5 phosphotransferase, no gene assigned. PROTEIN_ASSOCIATION:6B07.fsa_assembly.RAST.CDS.3097
- 2 H plus + NADH + 2E Dodecenoyl acp => NAD + Dodecanoyl ACP in the cytosol_0. Dodecanoyl acyl carrier protein malonyl CoA C acyltransferasedecarboxylating oxoacyl and enoyl reducing, no gene assigned. PROTEIN_ASSOCIATION:6B07.fsa_assembly.RAST.CDS.1179
- Malonyl acyl carrierprotein + Dodecanoyl ACP => CO2 + ACP + 3 oxotetradecanoyl acp in the cytosol_0. dodecanoyl acyl carrier protein malonyl acyl carrier protein C acyltransferase decarboxylating, no gene assigned. PROTEIN_ASSOCIATION:(6B07.fsa_assembly.RAST.CDS.1086 or (6B07.fsa_assembly.RAST.CDS.3153 or 6B07.fsa_assembly.RAST.CDS.3284))
- NADP + HMA <=> NADPH + 3 oxotetradecanoyl acp in the cytosol_0. 3R 3 Hydroxytetradecanoyl acyl carrier protein NADP plus oxidoreductase, no gene assigned. PROTEIN_ASSOCIATION:6B07.fsa_assembly.RAST.CDS.791
- H plus + CoA + hexadecanoyl acp <=> ACP + Palmitoyl CoA in the cytosol_0. Acyl carrier protein acetyltransferase, no gene assigned. PROTEIN_ASSOCIATION:6B07.fsa_assembly.RAST.CDS.2339
- H plus + FAD + Palmitoyl CoA <=> FADH2 + 2E Hexadecenoyl CoA in the cytosol_0. Palmitoyl CoA oxygen 2 oxidoreductase, no gene assigned. PROTEIN_ASSOCIATION:(6B07.fsa_assembly.RAST.CDS.3 or 6B07.fsa_assembly.RAST.CDS.3769)
- S 3 Hydroxyhexadecanoyl CoA <=> H2O + 2E Hexadecenoyl CoA in the cytosol_0. S 3 Hydroxyhexadecanoyl CoA hydro lyase, no gene assigned. PROTEIN_ASSOCIATION:(6B07.fsa_assembly.RAST.CDS.2794 or 6B07.fsa_assembly.RAST.CDS.972)
- H2O + ACP => 2 H plus + Phosphopantetheine + apo ACP in the cytosol_0. Acyl carrier protein 4 pantetheine phosphohydrolase, no gene assigned. PROTEIN_ASSOCIATION:6B07.fsa_assembly.RAST.CDS.1118
- H plus + ATP + CobIyrinate diamide => Triphosphate + Adenosyl cobyrinate diamide in the cytosol_0. ATP cobIyrinic acid a c diamide Cobeta adenosyltransferase, no gene assigned. PROTEIN_ASSOCIATION:6B07.fsa_assembly.RAST.CDS.1785
- H2O + dGTP <=> Triphosphate + Deoxyguanosine in the cytosol_0. dGTP triphosphohydrolase, no gene assigned. PROTEIN_ASSOCIATION:6B07.fsa_assembly.RAST.CDS.2755
- ATP + Deoxyguanosine => H plus + ADP + dGMP in the cytosol_0. ATP deoxyguanosine 5 phosphotransferase, no gene assigned. PROTEIN_ASSOCIATION:((6B07.fsa_assembly.RAST.CDS.52 or 6B07.fsa_assembly.RAST.CDS.2331) and (6B07.fsa_assembly.RAST.CDS.2331 or 6B07.fsa_assembly.RAST.CDS.52))
- H plus + FAD + Lauroyl CoA <=> FADH2 + 2E Dodecenoyl CoA in the cytosol_0. Lauroyl CoA acceptor 2 3 oxidoreductase, no gene assigned. PROTEIN_ASSOCIATION:(6B07.fsa_assembly.RAST.CDS.3 or 6B07.fsa_assembly.RAST.CDS.3769)
- S 3 Hydroxydodecanoyl CoA <=> H2O + 2E Dodecenoyl CoA in the cytosol_0. S 3 Hydroxydodecanoyl CoA hydro lyase, no gene assigned. PROTEIN_ASSOCIATION:(6B07.fsa_assembly.RAST.CDS.2794 or 6B07.fsa_assembly.RAST.CDS.972)
- NAD + 4 Phosphonooxy threonine <=> H plus + NADH + 2 Amino 3 oxo 4 phosphonooxybutyrate in the cytosol_0. NAD dependent threonine 4 phosphate dehydrogenase, no gene assigned. PROTEIN_ASSOCIATION:6B07.fsa_assembly.RAST.CDS.3081
- H plus + NADPH + 3 Oxooctodecanoyl ACP <=> NADP + 3 Hydroxyoctodecanoyl ACP in the cytosol_0. 3 Hydroxyoctodecanoyl ACP NADP plus oxidoreductase, no gene assigned. PROTEIN_ASSOCIATION:6B07.fsa_assembly.RAST.CDS.791